RNA polymerase - Brucella anthropi ATCC 49188
KEGG pathway oan03020
Organism: Brucella anthropi ATCC 49188 (Prokaryotes > Bacteria > Alphaproteobacteria > Brucella)
Derived from the reference map by orthology, which does not show that the pathway is active here.
Class: Genetic Information Processing > Transcription

[Genes]
Oant_1947: DNA-directed RNA polymerase, beta subunit [K03043; EC 2.7.7.6]
Oant_1948: DNA-directed RNA polymerase, beta' subunit [K03046; EC 2.7.7.6]
Oant_1980: DNA-directed RNA polymerase, alpha subunit [K03040; EC 2.7.7.6]
Oant_2637: DNA-directed RNA polymerase, omega subunit [K03060; EC 2.7.7.6]
Oant_4633: DNA-directed RNA polymerase, omega subunit [K03060; EC 2.7.7.6]
